Pathway: Sulfur cycle - Synechococcus sp. JA-2-3B'a(2-13)
KEGG pathway cyb01320
Organism: Synechococcus sp. JA-2-3B'a(2-13) (Prokaryotes > Bacteria > Cyanobacteriota > Synechococcus)
Genes are placed on KEGG's reference pathway by orthology. The organism may not use every step.
Class: Pathway map

Sulfur is one of the six most common chemical elements CHNOPS that constitute living organisms. This map shows a biogeochemical cycle of sulfur compounds and how different microorganisms are responsible for chemical transformations under different environments including atmospheric, hydrospheric and lithospheric environments. Details of chemical reactions and responsible enzymes are shown in map00920 for Sulfur metabolism. Here chemical transformations are represented by KEGG modules, including sulfur reduction from elemental sulfur to hydrogen sulfide by sulfur-reducing bacteria and archaea, sulfide oxidation from hydrogen sulfide to elemental sulfur by sulfur-oxidizing phototrophs, sulfur oxidataion from thiosulfate to sulfate by sulfur-oxidizing chemotrophs, dissimilatory sulfate reduction by sulfate-reducing bacteria and archaea, and assimilatory sulfate reduction by both prokaryotes and eukaryotes excluding animals.

Assimilatory sulfate reduction, sulfate => H2S (module M00176, complete in this genome):
(1) Sulfate => Adenylyl sulfate. ATP + Sulfate <=> Diphosphate + Adenylyl sulfate (R00529, EC 2.7.7.4). Catalysed by sulfate adenylyltransferase: sat (CYB_1070).
(2) Adenylyl sulfate => 3'-Phosphoadenylyl sulfate. ATP + Adenylyl sulfate <=> ADP + 3'-Phosphoadenylyl sulfate (R00509, EC 2.7.1.25). Catalysed by adenylylsulfate kinase: cysC (CYB_1417).
(3) 3'-Phosphoadenylyl sulfate => Sulfite. Thioredoxin + 3'-Phosphoadenylyl sulfate <=> Thioredoxin disulfide + Sulfite + Adenosine 3',5'-bisphosphate (R02021, EC 1.8.4.8). Catalysed by phosphoadenosine phosphosulfate reductase: cysH (CYB_0438).
(4) Sulfite => Hydrogen sulfide. Hydrogen sulfide + 6 Oxidized ferredoxin + 3 H2O <=> Sulfite + 6 Reduced ferredoxin + 6 H+ (R00859, EC 1.8.7.1). Catalysed by sulfite reductase (ferredoxin): sir (CYB_0180).

Further reactions:
  Hydrogen sulfide => L-Cysteine. O-Acetyl-L-serine + Hydrogen sulfide <=> L-Cysteine + Acetate (R00897, EC 2.5.1.47). Catalysed by cysteine synthase: cysK (CYB_1982).

Modules complete in this genome:
  Cysteine biosynthesis, serine => cysteine (M00021)
  Assimilatory sulfate reduction, sulfate => H2S (M00176)
